Lipopolysaccharide Biosynthesis / Recycling in Escherichia coli str. K-12 substr. MG1655
Subsystem of E_coli_iJO1366_cytosolic_SCC (ankueken/SCC), a genome-scale metabolic model of Escherichia coli str. K-12 substr. MG1655. It holds 63 reactions and 50 genes.

1. enterobacterial common antigen transferase (flippase, cytoplasm to periplasm) (ECAtpp)
   Undecaprenyl-diphospho N-acetylglucosamine-N-acetylmannosaminuronate-N-acetamido-4,6-dideoxy-D-galactose [cytosol] → Undecaprenyl-diphospho N-acetylglucosamine-N-acetylmannosaminuronate-N-acetamido-4,6-dideoxy-D-galactose [periplasm]
   Genes: wzxE

2. enterobacterial common antigen polymerase (periplasm) (ECAP1pp)
   2 Undecaprenyl-diphospho N-acetylglucosamine-N-acetylmannosaminuronate-N-acetamido-4,6-dideoxy-D-galactose → (enterobacterial common antigen)x2 undecaprenyl-diphosphate + H+ + Undecaprenyl diphosphate  (periplasm)
   Genes: wzyE and wzzE

3. enterobacterial common antigen polymerase (periplasm) (ECAP2pp)
   (enterobacterial common antigen)x2 undecaprenyl-diphosphate + Undecaprenyl-diphospho N-acetylglucosamine-N-acetylmannosaminuronate-N-acetamido-4,6-dideoxy-D-galactose → (enterobacterial common antigen)x3 undecaprenyl-diphosphate + H+ + Undecaprenyl diphosphate  (periplasm)
   Genes: wzyE and wzzE

4. enterobacterial common antigen polymerase (periplasm) (ECAP3pp)
   (enterobacterial common antigen)x3 undecaprenyl-diphosphate + Undecaprenyl-diphospho N-acetylglucosamine-N-acetylmannosaminuronate-N-acetamido-4,6-dideoxy-D-galactose → (enterobacterial common antigen)x4 undecaprenyl-diphosphate + H+ + Undecaprenyl diphosphate  (periplasm)
   Genes: wzyE and wzzE

5. enterobacterial common antigen (x4) O-antigen ligase (periplasm) (ECA4OALpp)
   core oligosaccharide lipid A + (enterobacterial common antigen)x4 undecaprenyl-diphosphate → (enterobacterial common antigen)x4 core oligosaccharide lipid A + H+ + Undecaprenyl diphosphate  (periplasm)
   Genes: waaL

6. enterobacterial common antigen (x4) core oligosaccharide lipid A transport via ABC system (periplasm to extracellular) (ECA4COLIPAabctex)
   ATP [cytosol] + H2O [cytosol] + (enterobacterial common antigen)x4 core oligosaccharide lipid A [periplasm] → ADP [cytosol] + H+ [cytosol] + Phosphate [cytosol] + (enterobacterial common antigen)x4 core oligosaccharide lipid A [extracellular space]
   Genes: lptA and lptB and lptC and lptF and lptG

7. Lipid A core kinase (periplasm) (COLIPAKpp)
   core oligosaccharide lipid A + Undecaprenyl diphosphate → core oligosaccharide lipid A diphosphate + Undecaprenyl phosphate  (periplasm)
   Genes: lpxT

8. core oligosaccharide lipid A diphosphate transport via ABC system (periplasm to extracellular) (COLIPAPabctex)
   ATP [cytosol] + H2O [cytosol] + core oligosaccharide lipid A diphosphate [periplasm] → ADP [cytosol] + H+ [cytosol] + Phosphate [cytosol] + core oligosaccharide lipid A diphosphate [extracellular space]
   Genes: lptA and lptB and lptC and lptF and lptG

9. undecaprenyl phosphate transport (cytoplasm to periplasm) (UDCPPtppi)
   Undecaprenyl phosphate [periplasm] → Undecaprenyl phosphate [cytosol]

10. undecaprenyl phosphate-L-Ara4FN transferase (UPLA4FNT)
   Undecaprenyl phosphate + uridine 5''-diphospho-{beta}-4-deoxy-4-formamido-L-arabinose → undecaprenyl phosphate-4-amino-4-formyl-L-arabinose + UDP  (cytosol)
   Genes: arnC

11. undecaprenyl phosphate-L-Ara4FN formylase (UPLA4FNF)
   H2O + undecaprenyl phosphate-4-amino-4-formyl-L-arabinose → Formate + undecaprenyl phosphate-4-amino-4-deoxy-L-arabinose  (cytosol)
   Genes: arnD

12. transport (cytoplasm to periplasm) (ULA4Ntppi)
   undecaprenyl phosphate-4-amino-4-deoxy-L-arabinose [cytosol] → undecaprenyl phosphate-4-amino-4-deoxy-L-arabinose [periplasm]
   Genes: arnE and arnF

13. 4-amino-4-deoxy-L-arabinotransferase (LPS lipid A modification, periplasmic face of membrane)) (LA4NTpp)
   core oligosaccharide lipid A + undecaprenyl phosphate-4-amino-4-deoxy-L-arabinose → 4-Amino-4-deoxy-L-arabinose modified core oligosaccharide lipid A + Undecaprenyl phosphate  (periplasm)
   Genes: arnT

14. arabinose modified core oligosaccharide lipid A transport via ABC system (periplasm to extracellular) (ACOLIPAabctex)
   ATP [cytosol] + H2O [cytosol] + 4-Amino-4-deoxy-L-arabinose modified core oligosaccharide lipid A [periplasm] → ADP [cytosol] + H+ [cytosol] + Phosphate [cytosol] + 4-Amino-4-deoxy-L-arabinose modified core oligosaccharide lipid A [extracellular space]
   Genes: lptA and lptB and lptC and lptF and lptG

15. KDO(2)-lipid IV A transport via ABC system (periplasm to extracellular) (K2L4Aabctex)
   ATP [cytosol] + H2O [cytosol] + KDO(2)-lipid IV(A) [periplasm] → ADP [cytosol] + H+ [cytosol] + Phosphate [cytosol] + KDO(2)-lipid IV(A) [extracellular space]
   Genes: lptA and lptB and lptC and lptF and lptG

16. 3-deoxy -D-manno-octulosonic -acid 8-phosphate synthase (KDOPS), EC 4.1.2.16
   D-Arabinose 5-phosphate + H2O + Phosphoenolpyruvate → 3-Deoxy-D-manno-octulosonate 8-phosphate + Phosphate  (cytosol)
   Genes: kdsA

17. 3-deoxy-manno-octulosonate-8-phosphatase (KDOPP), EC 3.1.3.45
   H2O + 3-Deoxy-D-manno-octulosonate 8-phosphate → 3-Deoxy-D-manno-2-octulosonate + Phosphate  (cytosol)
   Genes: kdsC

18. 3-deoxy-manno-octulosonate cytidylyltransferase (KDOCT2), EC 2.7.7.38
   CTP + 3-Deoxy-D-manno-2-octulosonate → CMP-3-deoxy-D-manno-octulosonate + Diphosphate  (cytosol)
   Genes: kdsB

19. 3-deoxy-D-manno-octulosonic acid transferase (MOAT), EC 2.4.99.12
   CMP-3-deoxy-D-manno-octulosonate + 2,3,2'3'-Tetrakis(beta-hydroxymyristoyl)-D-glucosaminyl-1,6-beta-D-glucosamine 1,4'-bisphosphate → CMP + H+ + KDO-lipid IV(A)  (cytosol)
   Genes: waaA

20. 3-deoxy-D-manno-octulosonic acid transferase (MOAT2), EC 2.4.99.13
   CMP-3-deoxy-D-manno-octulosonate + KDO-lipid IV(A) → CMP + H+ + KDO(2)-lipid IV(A)  (cytosol)
   Genes: waaA

21. Endotoxin Synthesis (lauroyl transferase) (EDTXS1), EC 2.3.1.241
   Dodecanoyl-ACP (n-C12:0ACP) + KDO(2)-lipid IV(A) → acyl carrier protein + KDO(2)-lipid IV(A) with laurate  (cytosol)
   Genes: lpxL

22. UDP-N-acetylglucosamine acyltransferase (UAGAAT_rev), EC 2.3.1.129
   acyl carrier protein + UDP-3-O-(3-hydroxytetradecanoyl)-N-acetylglucosamine → (R)-3-Hydroxytetradecanoyl-[acyl-carrier protein] + UDP-N-acetyl-D-glucosamine  (cytosol)
   Genes: acpP and lpxA

23. UDP-3-O-(3-hydroxymyristoyl)glucosamine acyltransferase (U23GAAT), EC 2.3.1.191
   (R)-3-Hydroxytetradecanoyl-[acyl-carrier protein] + UDP-3-O-(3-hydroxytetradecanoyl)-D-glucosamine → acyl carrier protein + H+ + UDP-2,3-bis(3-hydroxytetradecanoyl)glucosamine  (cytosol)
   Genes: lpxD

24. Lipid A disaccaride synthase (LPADSS), EC 2.4.1.182
   2,3-Bis(3-hydroxytetradecanoyl)-beta-D-glucosaminyl 1-phosphate + UDP-2,3-bis(3-hydroxytetradecanoyl)glucosamine → H+ + Lipid A Disaccharide + UDP  (cytosol)
   Genes: lpxB

25. Tetraacyldisaccharide 4'kinase (TDSK), EC 2.7.1.130
   ATP + Lipid A Disaccharide → ADP + H+ + 2,3,2'3'-Tetrakis(beta-hydroxymyristoyl)-D-glucosaminyl-1,6-beta-D-glucosamine 1,4'-bisphosphate  (cytosol)
   Genes: lpxK

26. UDP-sugar hydrolase (USHD), EC 3.6.1.54
   H2O + UDP-2,3-bis(3-hydroxytetradecanoyl)glucosamine → 2 H+ + 2,3-Bis(3-hydroxytetradecanoyl)-beta-D-glucosaminyl 1-phosphate + UMP  (cytosol)
   Genes: lpxH

27. UDP-N-acetylglucosamine acyltransferase (UAGAAT), EC 2.3.1.129
   (R)-3-Hydroxytetradecanoyl-[acyl-carrier protein] + UDP-N-acetyl-D-glucosamine → acyl carrier protein + UDP-3-O-(3-hydroxytetradecanoyl)-N-acetylglucosamine  (cytosol)
   Genes: acpP and lpxA

28. UDP-3-O-acetylglucosamine deacetylase (UHGADA), EC 3.5.1.108
   H2O + UDP-3-O-(3-hydroxytetradecanoyl)-N-acetylglucosamine → Acetate + UDP-3-O-(3-hydroxytetradecanoyl)-D-glucosamine  (cytosol)
   Genes: lpxC

29. Endotoxin Synthesis (myristoyl transferase) (EDTXS2), EC 2.3.1.243
   KDO(2)-lipid IV(A) with laurate + Myristoyl-ACP (n-C14:0ACP) → acyl carrier protein + KDO(2)-lipid (A)  (cytosol)
   Genes: lpxM

30. heptosyltransferase I (LPS core synthesis) (HEPT1), EC 2.4
   ADP-L-glycero-D-manno-heptose + KDO(2)-lipid (A) → ADP + H+ + heptosyl-kdo2-lipidA  (cytosol)
   Genes: waaC

31. heptosyltransferase II (LPS core synthesis) (HEPT2), EC 2
   ADP-L-glycero-D-manno-heptose + heptosyl-kdo2-lipidA → ADP + H+ + heptosyl-heptosyl-kdo2-lipidA  (cytosol)
   Genes: waaF

32. LPS heptose kinase I (LPS core synthesis) (HEPK1)
   ATP + heptosyl-heptosyl-kdo2-lipidA → ADP + H+ + phospho-heptosyl-heptosyl-kdo2-lipidA  (cytosol)
   Genes: waaP

33. heptosyltransferase III (LPS core synthesis) (HEPT3)
   ADP-L-glycero-D-manno-heptose + phospho-heptosyl-heptosyl-kdo2-lipidA → ADP + H+ + heptosyl-phospho-heptosyl-heptosyl-kdo2-lipidA  (cytosol)
   Genes: waaQ

34. LPS heptose kinase II (LPS core synthesis) (HEPK2)
   ATP + heptosyl-phospho-heptosyl-heptosyl-kdo2-lipidA → ADP + H+ + phospho-heptosyl-phospho-heptosyl-heptosyl-kdo2-lipidA  (cytosol)
   Genes: waaY

35. 3-deoxy-D-manno-octulosonic acid transferase III (LPS core biosynthesis) (MOAT3C)
   CMP-3-deoxy-D-manno-octulosonate + phospho-heptosyl-phospho-heptosyl-heptosyl-kdo2-lipidA → CMP + H+ + kdo-phospho-heptosyl-phospho-heptosyl-heptosyl-kdo2-lipidA  (cytosol)
   Genes: waaZ

36. rhamnosyltransferase I (LPS core biosynthesis) (RHAT1)
   dTDP-L-rhamnose + kdo-phospho-heptosyl-phospho-heptosyl-heptosyl-kdo2-lipidA → dTDP + H+ + inner core oligosaccharide lipid A (E coli)  (cytosol)
   Genes: waaS

37. glucosyltransferase I (LPS core synthesis) (GLCTR1)
   inner core oligosaccharide lipid A (E coli) + UDPglucose → glucosyl-inner core oligosaccharide lipid A + H+ + UDP  (cytosol)
   Genes: waaG

38. galactosyltransferase I (LPS core synthesis) (GALT1)
   glucosyl-inner core oligosaccharide lipid A + UDPglucose → galactosyl-glucosyl-inner core oligosaccharide lipid A + H+ + UDP  (cytosol)
   Genes: waaB

39. glucosyltransferase II (LPS core synthesis) (GLCTR2)
   galactosyl-glucosyl-inner core oligosaccharide lipid A + UDPglucose → glucosyl-galactosyl-glucosyl-inner core oligosaccharide lipid A + H+ + UDP  (cytosol)
   Genes: waaO

40. glucosyltransferase III (LPS core synthesis) (GLCTR3)
   glucosyl-galactosyl-glucosyl-inner core oligosaccharide lipid A + UDPglucose → glucosyl-glucosyl-galactosyl-glucosyl-inner core oligosaccharide lipid A + H+ + UDP  (cytosol)
   Genes: waaJ

41. heptosyltransferase IV (LPS core synthesis) (HEPT4), EC 2.4.1.56
   ADP-L-glycero-D-manno-heptose + glucosyl-glucosyl-galactosyl-glucosyl-inner core oligosaccharide lipid A → ADP + core oligosaccharide lipid A + H+  (cytosol)
   Genes: waaU

42. core oligosaccharide lipid A transport via ABC system (periplasm) (COLIPAabcpp)
   ATP [cytosol] + core oligosaccharide lipid A [cytosol] + H2O [cytosol] → ADP [cytosol] + H+ [cytosol] + Phosphate [cytosol] + core oligosaccharide lipid A [periplasm]
   Genes: msbA

43. core oligosaccharide lipid A transport via ABC system (periplasm to extracellular) (COLIPAabctex)
   ATP [cytosol] + H2O [cytosol] + core oligosaccharide lipid A [periplasm] → ADP [cytosol] + H+ [cytosol] + Phosphate [cytosol] + core oligosaccharide lipid A [extracellular space]
   Genes: lptA and lptB and lptC and lptF and lptG

44. core oligosaccharide lipid A:hexadecanoate transferase (n-C16:0) (extracellular membrane) (LIPAHT2ex)
   core oligosaccharide lipid A + H+ + Hexadecanoate (n-C16:0) → H2O + hepta-acylated core oligosaccharide lipid A (E. coli)  (extracellular space)
   Genes: pagP

45. lipid A transport via ABC system (periplasm) (LIPAabcpp)
   ATP [cytosol] + H2O [cytosol] + KDO(2)-lipid (A) [cytosol] → ADP [cytosol] + H+ [cytosol] + Phosphate [cytosol] + KDO(2)-lipid (A) [periplasm]
   Genes: msbA

46. lipid A transport via ABC system (periplasm to extracellular) (LIPAabctex)
   ATP [cytosol] + H2O [cytosol] + KDO(2)-lipid (A) [periplasm] → ADP [cytosol] + H+ [cytosol] + Phosphate [cytosol] + KDO(2)-lipid (A) [extracellular space]
   Genes: lptA and lptB and lptC and lptF and lptG

47. Lipid A:hexadecanoate transferase (n-C16:0) (extracellular membrane) (LIPAHTex)
   H+ + Hexadecanoate (n-C16:0) + KDO(2)-lipid (A) → H2O + hepta-acylated KDO(2)-lipid (A)  (extracellular space)
   Genes: pagP

48. phosphoethanolamine transferase (c-C16:1) (PETNT161pp)
   KDO(2)-lipid (A) + phosphatidylethanolamine (dihexadec-9enoyl, n-C16:1) → 1,2-Diacyl-sn-glycerol (dihexadec-9-enoyl, n-C16:1) + phosphoethanolamine KDO(2)-lipid (A)  (periplasm)
   Genes: eptB

49. phosphoethanolamine lipid A transport via ABC system (periplasm to extracellular) (ENLIPAabctex)
   ATP [cytosol] + H2O [cytosol] + phosphoethanolamine KDO(2)-lipid (A) [periplasm] → ADP [cytosol] + H+ [cytosol] + Phosphate [cytosol] + phosphoethanolamine KDO(2)-lipid (A) [extracellular space]
   Genes: lptA and lptB and lptC and lptF and lptG

50. phosphoethanolamine transferase (c-C16:1) (PETNT181pp)
   KDO(2)-lipid (A) + phosphatidylethanolamine (dioctadec-11-enoyl, n-C18:1) → 1,2-Diacyl-sn-glycerol (dioctadec-11-enoyl, n-C18:1) + phosphoethanolamine KDO(2)-lipid (A)  (periplasm)
   Genes: eptB

51. Endotoxin Synthesis (palmitoleoyl ACP) (EDTXS3)
   cis-hexadec-9-enoyl-[acyl-carrier protein] (n-C16:1) + KDO(2)-lipid IV(A) → acyl carrier protein + KDO(2)-lipid IV(A) with palmitoleoyl  (cytosol)
   Genes: lpxP

52. Endotoxin Synthesis (myristoyl transferase) (EDTXS4)
   KDO(2)-lipid IV(A) with palmitoleoyl + Myristoyl-ACP (n-C14:0ACP) → acyl carrier protein + cold adapted KDO(2)-lipid (A)  (cytosol)
   Genes: lpxM

53. lipid (cold) A transport via ABC system (periplasm) (LIPACabcpp)
   ATP [cytosol] + H2O [cytosol] + cold adapted KDO(2)-lipid (A) [cytosol] → ADP [cytosol] + H+ [cytosol] + Phosphate [cytosol] + cold adapted KDO(2)-lipid (A) [periplasm]
   Genes: msbA

54. cold lipid A transport via ABC system (periplasm to extracellular) (CLIPAabctex)
   ATP [cytosol] + H2O [cytosol] + cold adapted KDO(2)-lipid (A) [periplasm] → ADP [cytosol] + H+ [cytosol] + Phosphate [cytosol] + cold adapted KDO(2)-lipid (A) [extracellular space]
   Genes: lptA and lptB and lptC and lptF and lptG

55. sedoheptulose 7-phosphate isomerase (S7PI), EC 5.3.1.28
   Sedoheptulose 7-phosphate → D-Glycero-D-manno-heptose 7-phosphate  (cytosol)
   Genes: gmhA

56. D-glycero-D-manno-heptose 7-phosphate kinase (GMHEPK)
   ATP + D-Glycero-D-manno-heptose 7-phosphate → ADP + D-Glycero-D-manno-heptose 1,7-bisphosphate + H+  (cytosol)
   Genes: hldE

57. D-glycero-D-manno-heptose 1,7-bisphosphate phosphatase (GMHEPPA)
   D-Glycero-D-manno-heptose 1,7-bisphosphate + H2O → D-Glycero-D-manno-heptose 1-phosphate + Phosphate  (cytosol)
   Genes: gmhB

58. D-glycero-D-manno-hepose 1-phosphate adenyltransferase (GMHEPAT), EC 2.7.7.70
   ATP + D-Glycero-D-manno-heptose 1-phosphate + H+ → ADP-D-glycero-D-manno-heptose + Diphosphate  (cytosol)
   Genes: hldE

59. ADP-D-glycero-D-manno-heptose epimerase (AGMHE), EC 5.1.3.20
   ADP-D-glycero-D-manno-heptose → ADP-L-glycero-D-manno-heptose  (cytosol)
   Genes: rfaD

60. UDP-glucuronate C-4'' decarboxylase (UDPGDC), EC 1.1.1.305
   NAD+ + UDP-D-glucuronate → CO2 + NADH + UDP-4-keto-pyranose  (cytosol)
   Genes: arnA

61. UDP-4''-ketopentose:UDP-4-amino-4-deoxy-L-arabinose aminotransferase (UDPKAAT), EC 2.6.1.87
   L-Glutamate + UDP-4-keto-pyranose → 2-Oxoglutarate + uridine 5''-diphospho-{beta}-4-deoxy-4-amino-L-arabinose  (cytosol)
   Genes: arnB

62. UDP-4''-ketopentose:UDP-4-amino-4-deoxy-L-arabinose aminotransferase (UDPKAAT_rev), EC 2.6.1.87
   2-Oxoglutarate + uridine 5''-diphospho-{beta}-4-deoxy-4-amino-L-arabinose → L-Glutamate + UDP-4-keto-pyranose  (cytosol)
   Genes: arnB

63. UDP-L-Ara4N formyltransferase (ULA4NFT), EC 2.1.2.13
   10-Formyltetrahydrofolate + uridine 5''-diphospho-{beta}-4-deoxy-4-amino-L-arabinose → H+ + 5,6,7,8-Tetrahydrofolate + uridine 5''-diphospho-{beta}-4-deoxy-4-formamido-L-arabinose  (cytosol)
   Genes: arnA